One subsystem of SRR22360839_bin.14 (ParkinsonLab/Chicken_microbiome), a genome-scale metabolic model of an organism or community that the file does not name: 4 reactions and 3 genes.

1. L-Glutamine amidohydrolase, EC 6.3.5.4
   H2O + L-Glutamine → NH3 + L-Glutamate  (cytosol)
   Genes: k141_91445_2258_642

2. Orotidine-5'-phosphate:diphosphate phospho-alpha-D-ribosyl-transferase, EC 2.4.2.10
   PRPP + Orotate → H+ + PPi + Orotidylic acid  (cytosol)
   Genes: k141_99441_788_1321

3. (S)-Dihydroorotate amidohydrolase, EC 3.5.2.3
   H2O + S-Dihydroorotate ⇌ H+ + N-Carbamoyl-L-aspartate  (cytosol)
   Genes: k141_97757_1159_146

4. 5-fluorouridine monophosphate:diphosphate phospho-alpha-D-ribosyl-transferase, EC 2.4.2.10
   PRPP + 5-FU → PPi + 5-Fluorouridine monophosphate  (cytosol)
   Genes: k141_99441_788_1321

Genes: k141_91445_2258_642, k141_99441_788_1321, k141_97757_1159_146

Subsystem: UMP biosynthesis II